manualGapfilling (sysbiolux/ISB705MetabolicNetworkModeling): One carbon pool by folate
Organism: Arabidopsis thaliana
12 reactions and 10 genes.

1. bifunctional dihydrofolate reductase-thymidylate synthase 1 / DHFR-TS (THY-1) (R00936_c)
   Dihydrofolate + H+_c + NADH => NAD+ + Tetrahydrofolate  (unknownCompartment3)
   Genes: THY-1 [AT2G16370]
   Note: GENE_LIST: AT2G16370
Gene Name:
Enzyme Name: bifunctional dihydrofolate reductase-thymidylate synthase 1 / DHFR-TS (THY-1)
EC: 1.5.1.3

2. formate--tetrahydrofolate ligase / 10-formyltetrahydrofolate synthetase (THFS) (R00943_c)
   ATP_c + Formate + Tetrahydrofolate <=> 10-Formyltetrahydrofolate + ADP_c + Orthophosphate_c  (unknownCompartment3)
   Genes: THFS [AT1G50480] or AT3G12290
   Note: GENE_LIST: AT1G50480 AT3G12290
Gene Name:
Enzyme Name: formate--tetrahydrofolate ligase / 10-formyltetrahydrofolate synthetase (THFS) tetrahydrofolate dehydrogenase/cyclohydrolase, putative
EC: 3.5.4.9 6.3.4.3

3. formyltetrahydrofolate deformylase, putative (R00944_c)
   10-Formyltetrahydrofolate + H2O_c => Formate + Tetrahydrofolate  (unknownCompartment3)
   Genes: AT4G17360
   Note: GENE_LIST: AT4G17360
Gene Name:
Enzyme Name: formyltetrahydrofolate deformylase, putative
EC: 3.5.1.10

4. aminomethyltransferase, putative (R04125_c)
   S-Aminomethyldihydrolipoylprotein + Tetrahydrofolate <=> 5,10-Methylenetetrahydrofolate + Dihydrolipoylprotein + NH3_c  (unknownCompartment3)
   Genes: AT1G11860
   Note: GENE_LIST: AT1G11860
Gene Name:
Enzyme Name: aminomethyltransferase, putative
EC: 2.1.2.10

5. tetrahydrofolate dehydrogenase/cyclohydrolase, putative (R01220_c)
   5,10-Methylenetetrahydrofolate + NADP+ <=> 5,10-Methenyltetrahydrofolate + H+_c + NADPH  (unknownCompartment3)
   Genes: AT3G12290
   Note: GENE_LIST: AT3G12290
Gene Name:
Enzyme Name: tetrahydrofolate dehydrogenase/cyclohydrolase, putative
EC: 3.5.4.9

6. formate--tetrahydrofolate ligase / 10-formyltetrahydrofolate synthetase (THFS) (R01655_c)
   5,10-Methenyltetrahydrofolate + H2O_c <=> 10-Formyltetrahydrofolate + H+_c  (unknownCompartment3)
   Genes: THFS [AT1G50480] or AT3G12290
   Note: GENE_LIST: AT1G50480 AT3G12290
Gene Name:
Enzyme Name: formate--tetrahydrofolate ligase / 10-formyltetrahydrofolate synthetase (THFS) tetrahydrofolate dehydrogenase/cyclohydrolase, putative
EC: 3.5.4.9 6.3.4.3

7. methylenetetrahydrofolate reductase 2 (MTHFR2) (R01224_c)
   5,10-Methylenetetrahydrofolate + H+_c + NADPH => 5-Methyltetrahydrofolate + NADP+  (unknownCompartment3)
   Genes: MTHFR2 [AT2G44160] or MTHFR1 [AT3G59970]
   Note: GENE_LIST: AT2G44160 AT3G59970
Gene Name:
Enzyme Name: methylenetetrahydrofolate reductase 2 (MTHFR2)
EC: 1.5.1.20

8. methylenetetrahydrofolate reductase 1 (MTHFR1) (R01222_c)
   5,10-Methylenetetrahydrofolate + FADH2 <=> 5-Methyltetrahydrofolate + FAD  (unknownCompartment3)
   Genes: MTHFR2 [AT2G44160] or MTHFR1 [AT3G59970]
   Note: GENE_LIST: AT2G44160 AT3G59970
Gene Name: F24G16.240
Enzyme Name: methylenetetrahydrofolate reductase 1 (MTHFR1)
EC: 1.5.1.20

9. 5-Methyltetrahydrofolate:L-homocysteine S-methyltransferase (R00946_c)
   5-Methyltetrahydrofolate + L-Homocysteine => L-Methionine + Tetrahydrofolate  (unknownCompartment3)
   Genes: NF
   Note: GENE_LIST: NF
Gene Name: NF
Enzyme Name: 5-Methyltetrahydrofolate:L-homocysteine S-methyltransferase
EC: 2.1.1.13

10. phosphoribosylglycinamide formyltransferase (R04326_c)
   5'-Phosphoribosylglycinamide + 5,10-Methenyltetrahydrofolate + H2O_c <=> 5'-Phosphoribosyl-N-formylglycinamide + Tetrahydrofolate  (unknownCompartment3)
   Genes: AT1G31220
   Note: GENE_LIST: AT1G31220
Gene Name:
Enzyme Name: phosphoribosylglycinamide formyltransferase
EC: 2.1.2.2

11. aminomethyltransferase, putative (R02300_c)
   5,10-Methenyltetrahydrofolate + H2O_c => 5-Formyltetrahydrofolate  (unknownCompartment3)
   Genes: AT1G11860
   Note: GENE_LIST: AT1G11860
Gene Name:
Enzyme Name: aminomethyltransferase, putative
EC: 2.1.2.10

12. 5-formyltetrahydrofolate cyclo-ligase (5,10-methenyltetrahydrofolate synthetase) (5-FCL) (R02301_c)
   5-Formyltetrahydrofolate + ATP_c => 5,10-Methenyltetrahydrofolate + ADP_c + Orthophosphate_c  (unknownCompartment3)
   Genes: COG0212 [AT1G76730]
   Note: GENE_LIST: AT1G76730
Gene Name:
Enzyme Name: 5-formyltetrahydrofolate cyclo-ligase (5,10-methenyltetrahydrofolate synthetase) (5-FCL)
EC: 6.3.3.2